Degradation of aromatic compounds - Hevea brasiliensis (rubber tree)
KEGG pathway hbr01220
Organism: Hevea brasiliensis (rubber tree) (Eukaryotes > Plants > Eudicots > Spurge family)
The steps and any description are KEGG's general ones. This genome's genes are matched to them by orthology.
Class: Pathway map

[Reactions]
* trans-Cinnamate => 4-Coumarate. trans-Cinnamate + [Reduced NADPH---hemoprotein reductase] + Oxygen <=> 4-Coumarate + [Oxidized NADPH---hemoprotein reductase] + H2O (R02253, EC 1.14.14.91). Catalysed by trans-cinnamate 4-monooxygenase: 110637148, 110653493, 110665143.
* 6-Hydroxyhexanoic acid => Adipate semialdehyde. 6-Hydroxyhexanoic acid + NADP+ <=> Adipate semialdehyde + NADPH + H+ (R05231, EC 1.1.1.2). Catalysed by alcohol dehydrogenase (NADP+): 110656657, 110656658, 110656660, 110658264, 110658289, 110659157, 110662415, 110662448, 110662449, 110662450, 110664464.
* 1-Hydroxymethylnaphthalene => 1-Naphthaldehyde. 1-Hydroxymethylnaphthalene + NAD+ <=> 1-Naphthaldehyde + NADH + H+ (R06917, EC 1.1.1.1). Catalysed by S-(hydroxymethyl)glutathione dehydrogenase / alcohol dehydrogenase: 110636689, 110640366, 110640367, 110661325, 110661441, 110670350.
* (2-Naphthyl)methanol => 2-Naphthaldehyde. (2-Naphthyl)methanol + NAD+ <=> 2-Naphthaldehyde + NADH + H+ (R06927, EC 1.1.1.1). Catalysed by S-(hydroxymethyl)glutathione dehydrogenase / alcohol dehydrogenase: 110636689, 110640366, 110640367, 110661325, 110661441, 110670350.
* Cinnamoyl-CoA => p-Coumaroyl-CoA. Cinnamoyl-CoA + [Reduced NADPH---hemoprotein reductase] + Oxygen <=> p-Coumaroyl-CoA + [Oxidized NADPH---hemoprotein reductase] + H2O (R08815, EC 1.14.14.91). Catalysed by trans-cinnamate 4-monooxygenase: 110637148, 110653493, 110665143.
